Aromatic Compound degradation in Pseudoxanthomonas mexicana CCH9 G4
Subsystem of EMBL GEMs Pseudoxanthomonas mexicana CCH9 G4, a genome-scale metabolic model of Pseudoxanthomonas mexicana CCH9 G4. It holds 3 reactions and 1 gene.
The model file names no subsystems; reactions are grouped by the subsystem or pathway that their identifiers have in BiGG, VMH, KEGG or MetaCyc, so a group may be only a fragment of its pathway.

- CoA + 4 H+ + O-Succinylbenzoyl-CoA ⇌ Succinyl-CoA + Benzoyl-CoA in the cytosol. Benzoylsuccinyl-CoA thiolase, no gene assigned.
- 4 H+ + Succinyl-CoA + Benzoate ⇌ Succinate + Benzoyl-CoA in the cytosol. Succinyl:benzoate CoA transferase, encoded by WP_062356695.1.
- 4-Hydroxybenzoate + Succinyl-CoA ⇌ Succinate + 4 hydroxybenoyl CoA in the cytosol. Succinyl:4-hydroxybenzoate CoA transferase, encoded by WP_062356695.1.